One subsystem of modelKMX_hLF (edkerk/pcSecYeastSpecies), a genome-scale metabolic model of an organism or community that the file does not name: 21476 reactions and 269 genes (part 22 of 103).
The model file names no subsystems; reactions are grouped by the subsystem or pathway that their identifiers have in BiGG, VMH, KEGG or MetaCyc, so a group may be only a fragment of its pathway.

reaction | equation | compartment | EC | gene rule | PMID
diffusion: nitrate [e]<=>[c] | nitrate [cytoplasm] => nitrate [extracellular] | several | - | KLMA_20691 | -
diffusion: nitrate [e]<=>[c] | nitrate [extracellular] => nitrate [cytoplasm] | several | - | KLMA_20691 | -
diffusion: nitrate [e]<=>[c] | nitrate [cytoplasm] => nitrate [extracellular] | several | - | KLMA_60323 | -
diffusion: nitrate [e]<=>[c] | nitrate [extracellular] => nitrate [cytoplasm] | several | - | KLMA_60323 | -
diffusion: nitrate [e]<=>[c] | nitrate [cytoplasm] => nitrate [extracellular] | several | - | KLMA_20459 | -
diffusion: nitrate [e]<=>[c] | nitrate [extracellular] => nitrate [cytoplasm] | several | - | KLMA_20459 | -
diffusion: nitrate [e]<=>[c] | nitrate [cytoplasm] => nitrate [extracellular] | several | - | KLMA_80367 | -
diffusion: nitrate [e]<=>[c] | nitrate [extracellular] => nitrate [cytoplasm] | several | - | KLMA_80367 | -
diffusion: nitrate [e]<=>[c] | nitrate [cytoplasm] => nitrate [extracellular] | several | - | KLMA_50592 | -
diffusion: nitrate [e]<=>[c] | nitrate [extracellular] => nitrate [cytoplasm] | several | - | KLMA_50592 | -
diffusion: nitrate [e]<=>[c] | nitrate [cytoplasm] => nitrate [extracellular] | several | - | KLMA_10712 | -
diffusion: nitrate [e]<=>[c] | nitrate [extracellular] => nitrate [cytoplasm] | several | - | KLMA_10712 | -
diffusion: nitrate [e]<=>[c] | nitrate [cytoplasm] => nitrate [extracellular] | several | - | KLMA_50274 | -
diffusion: nitrate [e]<=>[c] | nitrate [extracellular] => nitrate [cytoplasm] | several | - | KLMA_50274 | -
diffusion: NMN[e]=>[c] | NMN [extracellular] => NMN [cytoplasm] | several | - | - | -
diffusion: octanoate[e]<=>[c] | octanoate [extracellular] <=> octanoate [cytoplasm] | several | - | - | -
active diffusion: octanoate [c]=>[m] | H2O [mitochondrion] + ATP [mitochondrion] + octanoate [cytoplasm] => H+ [mitochondrion] + ADP [mitochondrion] + phosphate [mitochondrion] + octanoate [mitochondrion] | several | - | KLMA_10257 | -
active diffusion: octanoate [m]=>[c] | H2O [mitochondrion] + ATP [mitochondrion] + octanoate [mitochondrion] => H+ [mitochondrion] + ADP [mitochondrion] + phosphate [mitochondrion] + octanoate [cytoplasm] | several | - | KLMA_80322 | -
active diffusion: octanoate [c]=>[m] | H2O [mitochondrion] + ATP [mitochondrion] + octanoate [cytoplasm] => H+ [mitochondrion] + ADP [mitochondrion] + phosphate [mitochondrion] + octanoate [mitochondrion] | several | - | KLMA_70251 | -
active diffusion: octanoate [m]=>[c] | H2O [mitochondrion] + ATP [mitochondrion] + octanoate [mitochondrion] => H+ [mitochondrion] + ADP [mitochondrion] + phosphate [mitochondrion] + octanoate [cytoplasm] | several | - | KLMA_10811 | -
active diffusion: octanoate [c]=>[m] | H2O [mitochondrion] + ATP [mitochondrion] + octanoate [cytoplasm] => H+ [mitochondrion] + ADP [mitochondrion] + phosphate [mitochondrion] + octanoate [mitochondrion] | several | - | KLMA_40573 | -
active diffusion: octanoate [m]=>[c] | H2O [mitochondrion] + ATP [mitochondrion] + octanoate [mitochondrion] => H+ [mitochondrion] + ADP [mitochondrion] + phosphate [mitochondrion] + octanoate [cytoplasm] | several | - | KLMA_20093 | -
diffusion: octanoate [c]=>[m] | octanoate [cytoplasm] => octanoate [mitochondrion] | several | - | KLMA_60104 | -
active diffusion: octanoate [m]=>[c] | H2O [mitochondrion] + ATP [mitochondrion] + octanoate [mitochondrion] => H+ [mitochondrion] + ADP [mitochondrion] + phosphate [mitochondrion] + octanoate [cytoplasm] | several | - | KLMA_50087 | -
diffusion: octanoate [m]<=>[c] | octanoate [cytoplasm] => octanoate [mitochondrion] | several | - | KLMA_50482 | -
active diffusion: octanoate [m]=>[c] | H2O [mitochondrion] + ATP [mitochondrion] + octanoate [mitochondrion] => H+ [mitochondrion] + ADP [mitochondrion] + phosphate [mitochondrion] + octanoate [cytoplasm] | several | - | KLMA_10353 | -
active diffusion: octanoate [m]=>[c] | H2O [mitochondrion] + ATP [mitochondrion] + octanoate [mitochondrion] => H+ [mitochondrion] + ADP [mitochondrion] + phosphate [mitochondrion] + octanoate [cytoplasm] | several | - | KLMA_60294 | -
active diffusion: octanoate [m]=>[c] | H2O [mitochondrion] + ATP [mitochondrion] + octanoate [mitochondrion] => H+ [mitochondrion] + ADP [mitochondrion] + phosphate [mitochondrion] + octanoate [cytoplasm] | several | - | KLMA_50195 | -
active diffusion: octanoate [m]=>[c] | H2O [mitochondrion] + ATP [mitochondrion] + octanoate [mitochondrion] => H+ [mitochondrion] + ADP [mitochondrion] + phosphate [mitochondrion] + octanoate [cytoplasm] | several | - | KLMA_20731 | -
active diffusion: octanoate [m]=>[c] | H2O [mitochondrion] + ATP [mitochondrion] + octanoate [mitochondrion] => H+ [mitochondrion] + ADP [mitochondrion] + phosphate [mitochondrion] + octanoate [cytoplasm] | several | - | KLMA_70202 | -
active diffusion: octanoate [m]=>[c] | H2O [mitochondrion] + ATP [mitochondrion] + octanoate [mitochondrion] => H+ [mitochondrion] + ADP [mitochondrion] + phosphate [mitochondrion] + octanoate [cytoplasm] | several | - | KLMA_40309 | -
active diffusion: octanoate [m]=>[c] | H2O [mitochondrion] + ATP [mitochondrion] + octanoate [mitochondrion] => H+ [mitochondrion] + ADP [mitochondrion] + phosphate [mitochondrion] + octanoate [cytoplasm] | several | - | KLMA_40459 | -
active diffusion: octanoate [m]=>[c] | H2O [mitochondrion] + ATP [mitochondrion] + octanoate [mitochondrion] => H+ [mitochondrion] + ADP [mitochondrion] + phosphate [mitochondrion] + octanoate [cytoplasm] | several | - | KLMA_30456 | -
active diffusion: octanoate [m]=>[c] | H2O [mitochondrion] + ATP [mitochondrion] + octanoate [mitochondrion] => H+ [mitochondrion] + ADP [mitochondrion] + phosphate [mitochondrion] + octanoate [cytoplasm] | several | - | KLMA_40511 | -
active diffusion: octanoate [m]=>[c] | H2O [mitochondrion] + ATP [mitochondrion] + octanoate [mitochondrion] => H+ [mitochondrion] + ADP [mitochondrion] + phosphate [mitochondrion] + octanoate [cytoplasm] | several | - | KLMA_60198 | -
active diffusion: octanoate [m]=>[c] | H2O [mitochondrion] + ATP [mitochondrion] + octanoate [mitochondrion] => H+ [mitochondrion] + ADP [mitochondrion] + phosphate [mitochondrion] + octanoate [cytoplasm] | several | - | KLMA_70295 | -
active diffusion: octanoate [m]=>[c] | H2O [mitochondrion] + ATP [mitochondrion] + octanoate [mitochondrion] => H+ [mitochondrion] + ADP [mitochondrion] + phosphate [mitochondrion] + octanoate [cytoplasm] | several | - | KLMA_20626 | -
active diffusion: octanoate [m]=>[c] | H2O [mitochondrion] + ATP [mitochondrion] + octanoate [mitochondrion] => H+ [mitochondrion] + ADP [mitochondrion] + phosphate [mitochondrion] + octanoate [cytoplasm] | several | - | KLMA_80337 | -
active diffusion: octanoate [m]=>[c] | H2O [mitochondrion] + ATP [mitochondrion] + octanoate [mitochondrion] => H+ [mitochondrion] + ADP [mitochondrion] + phosphate [mitochondrion] + octanoate [cytoplasm] | several | - | KLMA_50550 | -
active diffusion: octanoate [m]=>[c] | H2O [mitochondrion] + ATP [mitochondrion] + octanoate [mitochondrion] => H+ [mitochondrion] + ADP [mitochondrion] + phosphate [mitochondrion] + octanoate [cytoplasm] | several | - | KLMA_20424 | -
diffusion: octanoate [m]<=>[c] | octanoate [mitochondrion] => octanoate [cytoplasm] | several | - | KLMA_50482 | -
diffusion: octanoate [m]=>[c] | octanoate [mitochondrion] => octanoate [cytoplasm] | several | - | KLMA_20433 | -
diffusion: oxygen [c]<=>[m] | oxygen [cytoplasm] <=> oxygen [mitochondrion] | several | - | - | -
diffusion: oxygen [e]<=>[c] | oxygen [extracellular] <=> oxygen [cytoplasm] | several | - | - | -
diffusion: phenylacetaldehyde[c]<=>[e] | phenylacetaldehyde [cytoplasm] <=> phenylacetaldehyde [extracellular] | several | - | - | -
diffusion: phosphate [e]<=>[c] | phosphate [cytoplasm] => phosphate [extracellular] | several | - | KLMA_20691 | -
diffusion: phosphate [e]<=>[c] | phosphate [extracellular] => phosphate [cytoplasm] | several | - | KLMA_20691 | -
diffusion: phosphate [e]<=>[c] | phosphate [cytoplasm] => phosphate [extracellular] | several | - | KLMA_20459 | -
diffusion: phosphate [e]<=>[c] | phosphate [extracellular] => phosphate [cytoplasm] | several | - | KLMA_20459 | -
diffusion: phosphate [e]<=>[c] | phosphate [cytoplasm] => phosphate [extracellular] | several | - | KLMA_80367 | -
diffusion: phosphate [e]<=>[c] | phosphate [extracellular] => phosphate [cytoplasm] | several | - | KLMA_80367 | -
diffusion: phosphate [e]<=>[c] | phosphate [cytoplasm] => phosphate [extracellular] | several | - | KLMA_50592 | -
diffusion: phosphate [e]<=>[c] | phosphate [extracellular] => phosphate [cytoplasm] | several | - | KLMA_50592 | -
diffusion: phosphate [e]<=>[c] | phosphate [cytoplasm] => phosphate [extracellular] | several | - | KLMA_10712 | -
diffusion: phosphate [e]<=>[c] | phosphate [extracellular] => phosphate [cytoplasm] | several | - | KLMA_10712 | -
diffusion: phosphate [e]<=>[c] | phosphate [cytoplasm] => phosphate [extracellular] | several | - | KLMA_50274 | -
diffusion: phosphate [e]<=>[c] | phosphate [extracellular] => phosphate [cytoplasm] | several | - | KLMA_50274 | -
diffusion: phosphate [e]=>[c] | phosphate [extracellular] => phosphate [cytoplasm] | several | - | KLMA_40337 | -
diffusion: phosphatidate [m]<=>[c] | phosphatidate [mitochondrion] <=> phosphatidate [cytoplasm] | several | - | - | -
diffusion: phosphatidyl-L-serine [c]<=>[m] | phosphatidyl-L-serine [cytoplasm] <=> phosphatidyl-L-serine [mitochondrion] | several | - | - | -
diffusion: phosphatidylethanolamine [m]<=>[c] | phosphatidylethanolamine [mitochondrion] <=> phosphatidylethanolamine [cytoplasm] | several | - | - | -
transport phosphatidylethanolamine[c]to[er] | phosphatidylethanolamine[endoplasmic reticulum] <=> phosphatidylethanolamine [cytoplasm] | several | - | - | -
diffusion: protein asparagine [c]<=>[r] | protein asparagine [cytoplasm] <=> protein asparagine[endoplasmic reticulum] | several | - | - | -
diffusion: riboflavin [e]=>[c] | riboflavin [extracellular] => riboflavin [cytoplasm] | several | - | KLMA_60256 | -
diffusion: riboflavin [e]=>[c] | riboflavin [extracellular] => riboflavin [cytoplasm] | several | - | KLMA_10295 | -
diffusion: riboflavin [e]=>[c] | riboflavin [extracellular] => riboflavin [cytoplasm] | several | - | KLMA_30310 | -
diffusion: riboflavin [e]=>[c] | riboflavin [extracellular] => riboflavin [cytoplasm] | several | - | KLMA_70459 | -
diffusion: riboflavin [e]=>[c] | riboflavin [extracellular] => riboflavin [cytoplasm] | several | - | KLMA_80179 | -
diffusion: riboflavin [e]=>[c] | riboflavin [extracellular] => riboflavin [cytoplasm] | several | - | KLMA_20326 | -
diffusion: S-adenosyl-L-methionine [m]=>[c] | S-adenosyl-L-methionine [mitochondrion] => S-adenosyl-L-methionine [cytoplasm] | several | - | KLMA_30208 | -
diffusion: sulphite[c]=>[e] | sulphite [cytoplasm] => sulphite [extracellular] | several | - | KLMA_10788 | -
diffusion: taurine[c]<=>[e] | taurine [cytoplasm] <=> taurine [extracellular] | several | - | - | -
diffusion: TDP [m]=>[c] | TDP [mitochondrion] => TDP [cytoplasm] | several | - | KLMA_30208 | -
diffusion: thymidine[e]=>[c] | thymidine [extracellular] => thymidine [cytoplasm] | several | - | - | -
diffusion: xanthosine[e]=>[c] | xanthosine [extracellular] => xanthosine [cytoplasm] | several | - | - | -
SAM transporting into nucleus | NADPH [cytoplasm] => NADPH [nucleus] | several | - | - | -
SAM transporting from nucleus | NADPH [nucleus] => NADPH [cytoplasm] | several | - | - | -
GTP transporting into nucleus | GTP [cytoplasm] => GTP [nucleus] | several | - | - | -
GTP transporting from nucleus | GTP [nucleus] => GTP [cytoplasm] | several | - | - | -
GTP transporting into er | GTP [cytoplasm] => GTP [endoplasmic reticulum] | several | - | - | -
GTP transporting from er | GTP [endoplasmic reticulum] => GTP [cytoplasm] | several | - | - | -
GTP transporting into g | GTP [cytoplasm] => GTP[Golgi] [Golgi] | several | - | - | -
GTP transporting from g | GTP[Golgi] [Golgi] => GTP [cytoplasm] | several | - | - | -
diphosphate transporting into nucleus | diphosphate [cytoplasm] => diphosphate [nucleus] | several | - | - | -
diphosphate transporting from nucleus | diphosphate [nucleus] => diphosphate [cytoplasm] | several | - | - | -
phosphate transporting into nucleus | phosphate [cytoplasm] => phosphate [nucleus] | several | - | - | -
phosphate transporting from nucleus | phosphate [nucleus] => phosphate [cytoplasm] | several | - | - | -
GDP transporting into mitochondrion | GDP [cytoplasm] => GDP [mitochondrion] | several | - | - | -
GDP transporting into er | GDP [cytoplasm] => GDP [endoplasmic reticulum] | several | - | - | -
GDP transporting from er | GDP [endoplasmic reticulum] => GDP [cytoplasm] | several | - | - | -
GDP transporting into g | GDP [cytoplasm] => GDP[Golgi] [Golgi] | several | - | - | -
GDP transporting from g | GDP[Golgi] [Golgi] => GDP [cytoplasm] | several | - | - | -
CMP transporting into mitochondrion | CMP [cytoplasm] => CMP [mitochondrion] | several | - | - | -
ADP transporting into mitochondrion | ADP [cytoplasm] => ADP [mitochondrion] | several | - | - | -
prenyl diphosphate transporting into mitochondrion | prenyl diphosphate [cytoplasm] => prenyl diphosphate [mitochondrion] | several | - | - | -
M5-DLO FLippase | Mannose(5)GlucoseNAc(2)-PP-dolichol [cytoplasm] <=> Mannose(5)GlucoseNAc(2)-PP-dolichol [endoplasmic reticulum] | several | - | - | -
GPD FLippase | dolichyl beta-D-glucosyl phosphate [cytoplasm] => dolichyl beta-D-glucosyl phosphate[endoplasmic reticulum] | several | - | - | -
Dolichyldiphosphatase | Dolichyl diphosphate [endoplasmic reticulum] => dolichyl phosphate[endoplasmic reticulum] + phosphate [endoplasmic reticulum] | several | - | - | -
phospate transport | phosphate [endoplasmic reticulum] <=> phosphate [cytoplasm] | several | - | - | -
fadH2 transport | FADH2 [cytoplasm] => FADH2 [endoplasmic reticulum] | several | - | - | -
fad transport | FAD [endoplasmic reticulum] => FAD [cytoplasm] | several | - | - | -
transport_h2o2 from c to er | hydrogen peroxide [endoplasmic reticulum] <=> hydrogen peroxide [cytoplasm] | several | - | - | -
GPI-anchor assembly | 6-(alpha-D-glucosaminyl)-1-phosphatidyl-1D-myo-inositol [cytoplasm] => 6-(alpha-D-glucosaminyl)-1-phosphatidyl-1D-myo-inositol [endoplasmic reticulum] | several | - | - | -
acylation of GPI inositol at 2 position, GPI-anchor assembly, step 3 | 6-(alpha-D-glucosaminyl)-1-phosphatidyl-1D-myo-inositol [endoplasmic reticulum] + palmitoyl-CoA [endoplasmic reticulum] => coenzyme A[endoplasmic reticulum] + 6-(alpha-D-glucosaminyl)-O-acyl-1-phosphatidyl-1D-myo-inositol [endoplasmic reticulum] | several | - | - | -
GPI-anchor assembly, step 5 | dolichyl D-mannosyl phosphate [endoplasmic reticulum] + 6-(alpha-D-glucosaminyl)-O-acyl-1-phosphatidyl-1D-myo-inositol [endoplasmic reticulum] => dolichyl phosphate[endoplasmic reticulum] + 6-O-(alpha-D-mannosyl-(1-4)-alpha-D-glucosaminyl)-O-acyl-1-phosphatidyl-1D-myo-inositol [endoplasmic reticulum] | several | - | - | -
GPI-anchor assembly, step 6 | 6-O-(alpha-D-mannosyl-(1-4)-alpha-D-glucosaminyl)-O-acyl-1-phosphatidyl-1D-myo-inositol [endoplasmic reticulum] + phosphatidylethanolamine [endoplasmic reticulum membrane] => 1,2-diacyl-sn-glycerol [endoplasmic reticulum membrane] + 6-O-{2-O-((2-aminoethyl)phosphoryl)-alpha-D-mannosyl-(1-4)-alpha-D-glucosaminyl}-O-acyl-1-phosphatidyl-1D-myo-inositol [endoplasmic reticulum] | several | - | - | -
GPI-anchor assembly, step 7 | dolichyl D-mannosyl phosphate [endoplasmic reticulum] + 6-O-{2-O-((2-aminoethyl)phosphoryl)-alpha-D-mannosyl-(1-4)-alpha-D-glucosaminyl}-O-acyl-1-phosphatidyl-1D-myo-inositol [endoplasmic reticulum] => dolichyl phosphate[endoplasmic reticulum] + 6-O-{alpha-D-mannosyl-(1-6)-2-O-((2-aminoethyl)phosphoryl)-alpha-D-mannosyl-(1-4)-alpha-D-glucosaminyl}-O-acyl-1-phosphatidyl-1D-myo-inositol [endoplasmic reticulum] | several | - | - | -
GPI-anchor assembly, step 8 | dolichyl D-mannosyl phosphate [endoplasmic reticulum] + 6-O-{alpha-D-mannosyl-(1-6)-2-O-((2-aminoethyl)phosphoryl)-alpha-D-mannosyl-(1-4)-alpha-D-glucosaminyl}-O-acyl-1-phosphatidyl-1D-myo-inositol [endoplasmic reticulum] => dolichyl phosphate[endoplasmic reticulum] + 6-O-{alpha-D-mannosyl-(1-2)-alpha-D-mannosyl-(1-6)-2-O-((2-aminoethyl)phosphoryl)-alpha-D-mannosyl-(1-4)-alpha-D-glucosaminyl}-O-acyl-1-phosphatidyl-1D-myo-inositol [endoplasmic reticulum] | several | - | - | -
GPI-anchor assembly, step 9 | dolichyl D-mannosyl phosphate [endoplasmic reticulum] + 6-O-{alpha-D-mannosyl-(1-2)-alpha-D-mannosyl-(1-6)-2-O-((2-aminoethyl)phosphoryl)-alpha-D-mannosyl-(1-4)-alpha-D-glucosaminyl}-O-acyl-1-phosphatidyl-1D-myo-inositol [endoplasmic reticulum] => dolichyl phosphate[endoplasmic reticulum] + 6-O-alpha-D-mannosyl-(1-2)-{alpha-D-mannosyl-(1-2)-alpha-D-mannosyl-(1-6)-2-O-((2-aminoethyl)phosphoryl)-alpha-D-mannosyl-(1-4)-alpha-D-glucosaminyl}-O-acyl-1-phosphatidyl-1D-myo-inositol [endoplasmic reticulum] | several | - | - | -
GPI-anchor assembly, step 10 | phosphatidylethanolamine [endoplasmic reticulum membrane] + 6-O-alpha-D-mannosyl-(1-2)-{alpha-D-mannosyl-(1-2)-alpha-D-mannosyl-(1-6)-2-O-((2-aminoethyl)phosphoryl)-alpha-D-mannosyl-(1-4)-alpha-D-glucosaminyl}-O-acyl-1-phosphatidyl-1D-myo-inositol [endoplasmic reticulum] => 1,2-diacyl-sn-glycerol [endoplasmic reticulum membrane] + 6-O-alpha-D-mannosyl-(1-2)-{alpha-D-mannosyl-2-O-((2-aminoethyl)phosphoryl)-(1-2)-alpha-D-mannosyl-(1-6)-2-O-((2-aminoethyl)phosphoryl)-alpha-D-mannosyl-(1-4)-alpha-D-glucosaminyl}-O-acyl-1-phosphatidyl-1D-myo-inositol [endoplasmic reticulum] | several | - | - | -
GPI-anchor assembly, step 11 | phosphatidylethanolamine [endoplasmic reticulum membrane] + 6-O-alpha-D-mannosyl-(1-2)-{alpha-D-mannosyl-2-O-((2-aminoethyl)phosphoryl)-(1-2)-alpha-D-mannosyl-(1-6)-2-O-((2-aminoethyl)phosphoryl)-alpha-D-mannosyl-(1-4)-alpha-D-glucosaminyl}-O-acyl-1-phosphatidyl-1D-myo-inositol [endoplasmic reticulum] => 1,2-diacyl-sn-glycerol [endoplasmic reticulum membrane] + 6-O-2-O-((2-aminoethyl)phosphoryl)-alpha-D-mannosyl-(1-2)-{alpha-D-mannosyl-2-O-((2-aminoethyl)phosphoryl)-(1-2)-alpha-D-mannosyl-(1-6)-2-O-((2-aminoethyl)phosphoryl)-alpha-D-mannosyl-(1-4)-alpha-D-glucosaminyl}-O-acyl-1-phosphatidyl-1D-myo-inositol [endoplasmic reticulum] | several | - | - | -
KLMA_10005_GPI_the luminal part of the protein is attached to a GPI anchor via a phosphoethanolaminethe luminal part of the protein is attached to a GPI anchor via a phosphoethanolamine_GPIR_complex | 6-O-2-O-((2-aminoethyl)phosphoryl)-alpha-D-mannosyl-(1-2)-{alpha-D-mannosyl-2-O-((2-aminoethyl)phosphoryl)-(1-2)-alpha-D-mannosyl-(1-6)-2-O-((2-aminoethyl)phosphoryl)-alpha-D-mannosyl-(1-4)-alpha-D-glucosaminyl}-O-acyl-1-phosphatidyl-1D-myo-inositol [endoplasmic reticulum] + KLMA_10005 [endoplasmic reticulum] => H2O[endoplasmic reticulum] + KLMA_10005_GPI_G1 [endoplasmic reticulum] | several | - | - | -
KLMA_10005_GPI_removes the acyl chain from the inositol_Bst1p | KLMA_10005_GPI_G1 [endoplasmic reticulum] => palmitate [endoplasmic reticulum membrane] + KLMA_10005_GPI_G2 [endoplasmic reticulum] | several | - | - | -
palmitate transporting[c] [erm] | palmitate [cytoplasm] <=> palmitate [endoplasmic reticulum membrane] | several | - | - | -
KLMA 40391 M9 cycle accumulation sec acc kar2p complex | 90 H2O[endoplasmic reticulum] + 90 ATP [endoplasmic reticulum] + KLMA_40391_M9_misf2 [endoplasmic reticulum] => 90 H+[endoplasmic reticulum] + 90 phosphate [endoplasmic reticulum] + 90 ADP [endoplasmic reticulum] + KLMA_40391_M9_misfolding_acc [endoplasmic reticulum] | several | - | - | -
KLMA 40417 ERAD misfold sec Kar2p complex | 21 H2O[endoplasmic reticulum] + 21 ATP [endoplasmic reticulum] + KLMA_40417 [endoplasmic reticulum] => 21 H+[endoplasmic reticulum] + 21 phosphate [endoplasmic reticulum] + 21 ADP [endoplasmic reticulum] + KLMA_40417_misf [endoplasmic reticulum] | several | - | - | -
KLMA 40417 cycle accumulation sec acc kar2p complex | 210 H2O[endoplasmic reticulum] + 210 ATP [endoplasmic reticulum] + KLMA_40417_misf2 [endoplasmic reticulum] => 210 H+[endoplasmic reticulum] + 210 phosphate [endoplasmic reticulum] + 210 ADP [endoplasmic reticulum] + KLMA_40417_misfolding_acc [endoplasmic reticulum] | several | - | - | -
KLMA_40417_COPII_TransM_ERGL1B_sec_Sec12p_Sar1p_Sec23p_Sec24p_Bet1p_Bos1p_complex Pre budding complex forming for soluble proteins | H2O[endoplasmic reticulum] + GTP [endoplasmic reticulum] + KLMA_40417 [endoplasmic reticulum] => H+[endoplasmic reticulum] + GDP [endoplasmic reticulum] + phosphate [endoplasmic reticulum] + KLMA_40417_COP_coated [endoplasmic reticulum] | several | - | - | -
KLMA_40417_COPII_common_ERGLA_Sec12p_Sar1p_Sec23p_Sec24p_Erv29p COPII formation | KLMA_40417_COP_coated [endoplasmic reticulum] => KLMA 40417 COP coated [cytoplasm] | several | - | - | -
KLMA_40417_COPII_common_ERGLA_Ypt1p_Uso1p_bug1p_Bet3p_Bet5p_Trs20p_Trs23p_Trs31p_Trs33p COPII fusion | H2O [cytoplasm] + GTP [cytoplasm] + KLMA 40417 COP coated [cytoplasm] => H+ [cytoplasm] + phosphate [cytoplasm] + GDP [cytoplasm] + KLMA_40417[Golgi] [Golgi] | several | - | - | -
KLMA 40419 ERAD misfold sec Kar2p complex | 8 H2O[endoplasmic reticulum] + 8 ATP [endoplasmic reticulum] + KLMA_40419 [endoplasmic reticulum] => 8 H+[endoplasmic reticulum] + 8 phosphate [endoplasmic reticulum] + 8 ADP [endoplasmic reticulum] + KLMA_40419_misf [endoplasmic reticulum] | several | - | - | -
KLMA 40419 cycle accumulation sec acc kar2p complex | 80 H2O[endoplasmic reticulum] + 80 ATP [endoplasmic reticulum] + KLMA_40419_misf2 [endoplasmic reticulum] => 80 H+[endoplasmic reticulum] + 80 phosphate [endoplasmic reticulum] + 80 ADP [endoplasmic reticulum] + KLMA_40419_misfolding_acc [endoplasmic reticulum] | several | - | - | -
KLMA_40419_COPII_TransM_ERGL1B_sec_Sec12p_Sar1p_Sec23p_Sec24p_Bet1p_Bos1p_complex Pre budding complex forming for soluble proteins | H2O[endoplasmic reticulum] + GTP [endoplasmic reticulum] + KLMA_40419 [endoplasmic reticulum] => H+[endoplasmic reticulum] + GDP [endoplasmic reticulum] + phosphate [endoplasmic reticulum] + KLMA_40419_COP_coated [endoplasmic reticulum] | several | - | - | -
KLMA_40419_COPII_common_ERGLA_Sec12p_Sar1p_Sec23p_Sec24p_Erv29p COPII formation | KLMA_40419_COP_coated [endoplasmic reticulum] => KLMA 40419 COP coated [cytoplasm] | several | - | - | -
KLMA_40419_COPII_common_ERGLA_Ypt1p_Uso1p_bug1p_Bet3p_Bet5p_Trs20p_Trs23p_Trs31p_Trs33p COPII fusion | H2O [cytoplasm] + GTP [cytoplasm] + KLMA 40419 COP coated [cytoplasm] => H+ [cytoplasm] + phosphate [cytoplasm] + GDP [cytoplasm] + KLMA_40419[Golgi] [Golgi] | several | - | - | -
KLMA_40436_OG_M1_ERNG_FLI_NG_Cwh41p_complex ER Glycan trimming I | H2O[endoplasmic reticulum] + KLMA_40436_OG_M1_G3M9 [endoplasmic reticulum] => D-glucose[endoplasmic reticulum] + KLMA_40436_OG_M1_G2M9 [endoplasmic reticulum] | several | - | - | -
KLMA_40436_OG_M1_ERNG_FLII_NG_Rot2p_complex ER Glycan trimming II | H2O[endoplasmic reticulum] + KLMA_40436_OG_M1_G2M9 [endoplasmic reticulum] => D-glucose[endoplasmic reticulum] + KLMA_40436_OG_M1_G1M9 [endoplasmic reticulum] | several | - | - | -
KLMA_40436_OG_M1_ERNG_FLIII_NG_Rot2p_complex ER Glycan trimming III | H2O[endoplasmic reticulum] + KLMA_40436_OG_M1_G1M9 [endoplasmic reticulum] => D-glucose[endoplasmic reticulum] + KLMA_40436_OG_M1_M9 [endoplasmic reticulum] | several | - | - | -
KLMA_40436_OG_M1_ERNG_FLIV_NG_Mns1p_complex ER demanosylation I | H2O[endoplasmic reticulum] + KLMA_40436_OG_M1_M9 [endoplasmic reticulum] => D-mannose [endoplasmic reticulum] + KLMA_40436_OG_M1_M8 [endoplasmic reticulum] | several | - | - | -
KLMA_40436_OG_M1_M8_COPII_TransM_ERGL1B_sec_Sec12p_Sar1p_Sec23p_Sec24p_Bet1p_Bos1p_complex Pre budding complex forming for soluble proteins | H2O[endoplasmic reticulum] + GTP [endoplasmic reticulum] + KLMA_40436_OG_M1_M8 [endoplasmic reticulum] => H+[endoplasmic reticulum] + GDP [endoplasmic reticulum] + phosphate [endoplasmic reticulum] + KLMA_40436_OG_M1_M8_COP_coated [endoplasmic reticulum] | several | - | - | -
KLMA_40436_OG_M1_M8_COPII_common_ERGLA_Sec12p_Sar1p_Sec23p_Sec24p_Erv29p COPII formation | KLMA_40436_OG_M1_M8_COP_coated [endoplasmic reticulum] => KLMA 40436 OG M1 M8 COP coated [cytoplasm] | several | - | - | -
KLMA_40436_OG_M1_M8_COPII_common_ERGLA_Ypt1p_Uso1p_bug1p_Bet3p_Bet5p_Trs20p_Trs23p_Trs31p_Trs33p COPII fusion | H2O [cytoplasm] + GTP [cytoplasm] + KLMA 40436 OG M1 M8 COP coated [cytoplasm] => H+ [cytoplasm] + phosphate [cytoplasm] + GDP [cytoplasm] + KLMA 40436 OG M1 M8[Golgi] [Golgi] | several | - | - | -
KLMA 40436 OG M1 M9 ERAD misfold sec Kar2p complex | 11 H2O[endoplasmic reticulum] + 11 ATP [endoplasmic reticulum] + KLMA_40436_OG_M1_M9 [endoplasmic reticulum] => 11 H+[endoplasmic reticulum] + 11 phosphate [endoplasmic reticulum] + 11 ADP [endoplasmic reticulum] + KLMA_40436_OG_M1_M9_misf [endoplasmic reticulum] | several | - | - | -
KLMA_40436_OG_M1_M9_ER demanosylation_s_ERAD3A_sec_Mns1p_complex | H2O[endoplasmic reticulum] + KLMA_40436_OG_M1_M9_misf_G1 [endoplasmic reticulum] => D-mannose [endoplasmic reticulum] + KLMA_40436_OG_M1_M9_misf_G2 [endoplasmic reticulum] | several | - | - | -
KLMA_40436_OG_M1_M9_ERNG_FL_NG_Htm1p_Pdi1P complex ER demanosylation | H2O[endoplasmic reticulum] + KLMA_40436_OG_M1_M9_misf_G2 [endoplasmic reticulum] => D-mannose [endoplasmic reticulum] + KLMA_40436_OG_M1_M9_misf_G3 [endoplasmic reticulum] | several | - | - | -
KLMA 40436 OG M1 M9 cycle accumulation sec acc kar2p complex | 110 H2O[endoplasmic reticulum] + 110 ATP [endoplasmic reticulum] + KLMA_40436_OG_M1_M9_misf2 [endoplasmic reticulum] => 110 H+[endoplasmic reticulum] + 110 phosphate [endoplasmic reticulum] + 110 ADP [endoplasmic reticulum] + KLMA_40436_OG_M1_M9_misfolding_acc [endoplasmic reticulum] | several | - | - | -
KLMA_40445_ERNG_FLI_NG_Cwh41p_complex ER Glycan trimming I | 6 H2O[endoplasmic reticulum] + KLMA_40445_G3M9 [endoplasmic reticulum] => 6 D-glucose[endoplasmic reticulum] + KLMA_40445_G2M9 [endoplasmic reticulum] | several | - | - | -
KLMA_40445_ERNG_FLII_NG_Rot2p_complex ER Glycan trimming II | 6 H2O[endoplasmic reticulum] + KLMA_40445_G2M9 [endoplasmic reticulum] => 6 D-glucose[endoplasmic reticulum] + KLMA_40445_G1M9 [endoplasmic reticulum] | several | - | - | -
KLMA_40445_ERNG_FLIII_NG_Rot2p_complex ER Glycan trimming III | 6 H2O[endoplasmic reticulum] + KLMA_40445_G1M9 [endoplasmic reticulum] => 6 D-glucose[endoplasmic reticulum] + KLMA_40445_M9 [endoplasmic reticulum] | several | - | - | -
KLMA_40445_ERNG_FLIV_NG_Mns1p_complex ER demanosylation I | 6 H2O[endoplasmic reticulum] + KLMA_40445_M9 [endoplasmic reticulum] => 6 D-mannose [endoplasmic reticulum] + KLMA_40445_M8 [endoplasmic reticulum] | several | - | - | -
KLMA_40445_M8_COPII_TransM_ERGL1B_sec_Sec12p_Sar1p_Sec23p_Sec24p_Bet1p_Bos1p_complex Pre budding complex forming for soluble proteins | H2O[endoplasmic reticulum] + GTP [endoplasmic reticulum] + KLMA_40445_M8 [endoplasmic reticulum] => H+[endoplasmic reticulum] + GDP [endoplasmic reticulum] + phosphate [endoplasmic reticulum] + KLMA_40445_M8_COP_coated [endoplasmic reticulum] | several | - | - | -
KLMA_40445_M8_COPII_common_ERGLA_Sec12p_Sar1p_Sec23p_Sec24p_Erv29p COPII formation | KLMA_40445_M8_COP_coated [endoplasmic reticulum] => KLMA 40445 M8 COP coated [cytoplasm] | several | - | - | -
KLMA_40445_M8_COPII_common_ERGLA_Ypt1p_Uso1p_bug1p_Bet3p_Bet5p_Trs20p_Trs23p_Trs31p_Trs33p COPII fusion | H2O [cytoplasm] + GTP [cytoplasm] + KLMA 40445 M8 COP coated [cytoplasm] => H+ [cytoplasm] + phosphate [cytoplasm] + GDP [cytoplasm] + KLMA 40445 M8[Golgi] [Golgi] | several | - | - | -
KLMA 40445 M9 ERAD misfold sec Kar2p complex | 27 H2O[endoplasmic reticulum] + 27 ATP [endoplasmic reticulum] + KLMA_40445_M9 [endoplasmic reticulum] => 27 H+[endoplasmic reticulum] + 27 phosphate [endoplasmic reticulum] + 27 ADP [endoplasmic reticulum] + KLMA_40445_M9_misf [endoplasmic reticulum] | several | - | - | -
KLMA_40445_M9_ER demanosylation_s_ERAD3A_sec_Mns1p_complex | 6 H2O[endoplasmic reticulum] + KLMA_40445_M9_misf_G1 [endoplasmic reticulum] => 6 D-mannose [endoplasmic reticulum] + KLMA_40445_M9_misf_G2 [endoplasmic reticulum] | several | - | - | -
KLMA_40445_M9_ERNG_FL_NG_Htm1p_Pdi1P complex ER demanosylation | 6 H2O[endoplasmic reticulum] + KLMA_40445_M9_misf_G2 [endoplasmic reticulum] => 6 D-mannose [endoplasmic reticulum] + KLMA_40445_M9_misf_G3 [endoplasmic reticulum] | several | - | - | -
KLMA 40445 M9 cycle accumulation sec acc kar2p complex | 270 H2O[endoplasmic reticulum] + 270 ATP [endoplasmic reticulum] + KLMA_40445_M9_misf2 [endoplasmic reticulum] => 270 H+[endoplasmic reticulum] + 270 phosphate [endoplasmic reticulum] + 270 ADP [endoplasmic reticulum] + KLMA_40445_M9_misfolding_acc [endoplasmic reticulum] | several | - | - | -
KLMA 40459 ERAD misfold sec Kar2p complex | 5 H2O[endoplasmic reticulum] + 5 ATP [endoplasmic reticulum] + KLMA_40459 [endoplasmic reticulum] => 5 H+[endoplasmic reticulum] + 5 phosphate [endoplasmic reticulum] + 5 ADP [endoplasmic reticulum] + KLMA_40459_misf [endoplasmic reticulum] | several | - | - | -
KLMA 40459 cycle accumulation sec acc kar2p complex | 50 H2O[endoplasmic reticulum] + 50 ATP [endoplasmic reticulum] + KLMA_40459_misf2 [endoplasmic reticulum] => 50 H+[endoplasmic reticulum] + 50 phosphate [endoplasmic reticulum] + 50 ADP [endoplasmic reticulum] + KLMA_40459_misfolding_acc [endoplasmic reticulum] | several | - | - | -
KLMA_40459_COPII_TransM_ERGL1B_sec_Sec12p_Sar1p_Sec23p_Sec24p_Bet1p_Bos1p_complex Pre budding complex forming for soluble proteins | H2O[endoplasmic reticulum] + GTP [endoplasmic reticulum] + KLMA_40459 [endoplasmic reticulum] => H+[endoplasmic reticulum] + GDP [endoplasmic reticulum] + phosphate [endoplasmic reticulum] + KLMA_40459_COP_coated [endoplasmic reticulum] | several | - | - | -
KLMA_40459_COPII_common_ERGLA_Sec12p_Sar1p_Sec23p_Sec24p_Erv29p COPII formation | KLMA_40459_COP_coated [endoplasmic reticulum] => KLMA 40459 COP coated [cytoplasm] | several | - | - | -
KLMA_40459_COPII_common_ERGLA_Ypt1p_Uso1p_bug1p_Bet3p_Bet5p_Trs20p_Trs23p_Trs31p_Trs33p COPII fusion | H2O [cytoplasm] + GTP [cytoplasm] + KLMA 40459 COP coated [cytoplasm] => H+ [cytoplasm] + phosphate [cytoplasm] + GDP [cytoplasm] + KLMA_40459[Golgi] [Golgi] | several | - | - | -
KLMA 40467 ERAD misfold sec Kar2p complex | 2 H2O[endoplasmic reticulum] + 2 ATP [endoplasmic reticulum] + KLMA_40467 [endoplasmic reticulum] => 2 H+[endoplasmic reticulum] + 2 phosphate [endoplasmic reticulum] + 2 ADP [endoplasmic reticulum] + KLMA_40467_misf [endoplasmic reticulum] | several | - | - | -
KLMA 40467 cycle accumulation sec acc kar2p complex | 20 H2O[endoplasmic reticulum] + 20 ATP [endoplasmic reticulum] + KLMA_40467_misf2 [endoplasmic reticulum] => 20 H+[endoplasmic reticulum] + 20 phosphate [endoplasmic reticulum] + 20 ADP [endoplasmic reticulum] + KLMA_40467_misfolding_acc [endoplasmic reticulum] | several | - | - | -
KLMA_40467_COPII_TransM_ERGL1B_sec_Sec12p_Sar1p_Sec23p_Sec24p_Bet1p_Bos1p_complex Pre budding complex forming for soluble proteins | H2O[endoplasmic reticulum] + GTP [endoplasmic reticulum] + KLMA_40467 [endoplasmic reticulum] => H+[endoplasmic reticulum] + GDP [endoplasmic reticulum] + phosphate [endoplasmic reticulum] + KLMA_40467_COP_coated [endoplasmic reticulum] | several | - | - | -
KLMA_40467_COPII_common_ERGLA_Sec12p_Sar1p_Sec23p_Sec24p_Erv29p COPII formation | KLMA_40467_COP_coated [endoplasmic reticulum] => KLMA 40467 COP coated [cytoplasm] | several | - | - | -
KLMA_40467_COPII_common_ERGLA_Ypt1p_Uso1p_bug1p_Bet3p_Bet5p_Trs20p_Trs23p_Trs31p_Trs33p COPII fusion | H2O [cytoplasm] + GTP [cytoplasm] + KLMA 40467 COP coated [cytoplasm] => H+ [cytoplasm] + phosphate [cytoplasm] + GDP [cytoplasm] + KLMA_40467[Golgi] [Golgi] | several | - | - | -
KLMA 40468 ERAD misfold sec Kar2p complex | 2 H2O[endoplasmic reticulum] + 2 ATP [endoplasmic reticulum] + KLMA_40468 [endoplasmic reticulum] => 2 H+[endoplasmic reticulum] + 2 phosphate [endoplasmic reticulum] + 2 ADP [endoplasmic reticulum] + KLMA_40468_misf [endoplasmic reticulum] | several | - | - | -
KLMA 40468 cycle accumulation sec acc kar2p complex | 20 H2O[endoplasmic reticulum] + 20 ATP [endoplasmic reticulum] + KLMA_40468_misf2 [endoplasmic reticulum] => 20 H+[endoplasmic reticulum] + 20 phosphate [endoplasmic reticulum] + 20 ADP [endoplasmic reticulum] + KLMA_40468_misfolding_acc [endoplasmic reticulum] | several | - | - | -
KLMA_40468_COPII_TransM_ERGL1B_sec_Sec12p_Sar1p_Sec23p_Sec24p_Bet1p_Bos1p_complex Pre budding complex forming for soluble proteins | H2O[endoplasmic reticulum] + GTP [endoplasmic reticulum] + KLMA_40468 [endoplasmic reticulum] => H+[endoplasmic reticulum] + GDP [endoplasmic reticulum] + phosphate [endoplasmic reticulum] + KLMA_40468_COP_coated [endoplasmic reticulum] | several | - | - | -
KLMA_40468_COPII_common_ERGLA_Sec12p_Sar1p_Sec23p_Sec24p_Erv29p COPII formation | KLMA_40468_COP_coated [endoplasmic reticulum] => KLMA 40468 COP coated [cytoplasm] | several | - | - | -
KLMA_40468_COPII_common_ERGLA_Ypt1p_Uso1p_bug1p_Bet3p_Bet5p_Trs20p_Trs23p_Trs31p_Trs33p COPII fusion | H2O [cytoplasm] + GTP [cytoplasm] + KLMA 40468 COP coated [cytoplasm] => H+ [cytoplasm] + phosphate [cytoplasm] + GDP [cytoplasm] + KLMA_40468[Golgi] [Golgi] | several | - | - | -
KLMA_40471_GPI_removal of the unsaturated acyl chain at the sn-2 position of diacylglycerol to form lyso-GPI_Per1p | H2O[endoplasmic reticulum] + KLMA_40471_GPI_G2 [endoplasmic reticulum] => oleate [endoplasmic reticulum] + KLMA_40471_GPI_G3 [endoplasmic reticulum] | several | - | - | -
KLMA_40471_GPI_G6_M9_ER demanosylation_s_ERAD3A_sec_Mns1p_complex | H2O[endoplasmic reticulum] + KLMA_40471_GPI_G6_M9_misf_G1 [endoplasmic reticulum] => D-mannose [endoplasmic reticulum] + KLMA_40471_GPI_G6_M9_misf_G2 [endoplasmic reticulum] | several | - | - | -
KLMA_40471_GPI_G6_M9_ERNG_FL_NG_Htm1p_Pdi1P complex ER demanosylation | H2O[endoplasmic reticulum] + KLMA_40471_GPI_G6_M9_misf_G2 [endoplasmic reticulum] => D-mannose [endoplasmic reticulum] + KLMA_40471_GPI_G6_M9_misf_G3 [endoplasmic reticulum] | several | - | - | -
KLMA 40471 GPI G6 M9 GPImisfoldII | H2O[endoplasmic reticulum] + KLMA_40471_GPI_G6_M9_misf_G3 [endoplasmic reticulum] => 6-O-2-O-alpha-D-mannosyl-(1-2)-{alpha-D-mannosyl-2-O-((2-aminoethyl)phosphoryl)-(1-2)-alpha-D-mannosyl-(1-6)-2-O-((2-aminoethyl)phosphoryl)-alpha-D-mannosyl-(1-4)-alpha-D-glucosaminyl}-O-inositol-P-ceramide C (C26) [endoplasmic reticulum] + KLMA_40471_GPI_G6_M9_misf_G4 [endoplasmic reticulum] | several | - | - | -
KLMA 40471 GPI G6 M9 cycle accumulation sec acc kar2p complex | 70 H2O[endoplasmic reticulum] + 70 ATP [endoplasmic reticulum] + KLMA_40471_GPI_G6_M9_misf2 [endoplasmic reticulum] => 70 H+[endoplasmic reticulum] + 70 phosphate [endoplasmic reticulum] + 70 ADP [endoplasmic reticulum] + KLMA_40471_GPI_G6_M9_misfolding_acc [endoplasmic reticulum] | several | - | - | -
KLMA_40486_OG_M1_ERNG_FLI_NG_Cwh41p_complex ER Glycan trimming I | H2O[endoplasmic reticulum] + KLMA_40486_OG_M1_G3M9 [endoplasmic reticulum] => D-glucose[endoplasmic reticulum] + KLMA_40486_OG_M1_G2M9 [endoplasmic reticulum] | several | - | - | -
KLMA_40486_OG_M1_ERNG_FLII_NG_Rot2p_complex ER Glycan trimming II | H2O[endoplasmic reticulum] + KLMA_40486_OG_M1_G2M9 [endoplasmic reticulum] => D-glucose[endoplasmic reticulum] + KLMA_40486_OG_M1_G1M9 [endoplasmic reticulum] | several | - | - | -
KLMA_40486_OG_M1_ERNG_FLIII_NG_Rot2p_complex ER Glycan trimming III | H2O[endoplasmic reticulum] + KLMA_40486_OG_M1_G1M9 [endoplasmic reticulum] => D-glucose[endoplasmic reticulum] + KLMA_40486_OG_M1_M9 [endoplasmic reticulum] | several | - | - | -
KLMA_40486_OG_M1_ERNG_FLIV_NG_Mns1p_complex ER demanosylation I | H2O[endoplasmic reticulum] + KLMA_40486_OG_M1_M9 [endoplasmic reticulum] => D-mannose [endoplasmic reticulum] + KLMA_40486_OG_M1_M8 [endoplasmic reticulum] | several | - | - | -
KLMA_40486_OG_M1_M8_COPII_TransM_ERGL1B_sec_Sec12p_Sar1p_Sec23p_Sec24p_Bet1p_Bos1p_complex Pre budding complex forming for soluble proteins | H2O[endoplasmic reticulum] + GTP [endoplasmic reticulum] + KLMA_40486_OG_M1_M8 [endoplasmic reticulum] => H+[endoplasmic reticulum] + GDP [endoplasmic reticulum] + phosphate [endoplasmic reticulum] + KLMA_40486_OG_M1_M8_COP_coated [endoplasmic reticulum] | several | - | - | -
KLMA_40486_OG_M1_M8_COPII_common_ERGLA_Sec12p_Sar1p_Sec23p_Sec24p_Erv29p COPII formation | KLMA_40486_OG_M1_M8_COP_coated [endoplasmic reticulum] => KLMA 40486 OG M1 M8 COP coated [cytoplasm] | several | - | - | -
KLMA_40486_OG_M1_M8_COPII_common_ERGLA_Ypt1p_Uso1p_bug1p_Bet3p_Bet5p_Trs20p_Trs23p_Trs31p_Trs33p COPII fusion | H2O [cytoplasm] + GTP [cytoplasm] + KLMA 40486 OG M1 M8 COP coated [cytoplasm] => H+ [cytoplasm] + phosphate [cytoplasm] + GDP [cytoplasm] + KLMA 40486 OG M1 M8[Golgi] [Golgi] | several | - | - | -
KLMA 40486 OG M1 M9 ERAD misfold sec Kar2p complex | 19 H2O[endoplasmic reticulum] + 19 ATP [endoplasmic reticulum] + KLMA_40486_OG_M1_M9 [endoplasmic reticulum] => 19 H+[endoplasmic reticulum] + 19 phosphate [endoplasmic reticulum] + 19 ADP [endoplasmic reticulum] + KLMA_40486_OG_M1_M9_misf [endoplasmic reticulum] | several | - | - | -
KLMA_40486_OG_M1_M9_ER demanosylation_s_ERAD3A_sec_Mns1p_complex | H2O[endoplasmic reticulum] + KLMA_40486_OG_M1_M9_misf_G1 [endoplasmic reticulum] => D-mannose [endoplasmic reticulum] + KLMA_40486_OG_M1_M9_misf_G2 [endoplasmic reticulum] | several | - | - | -
KLMA_40486_OG_M1_M9_ERNG_FL_NG_Htm1p_Pdi1P complex ER demanosylation | H2O[endoplasmic reticulum] + KLMA_40486_OG_M1_M9_misf_G2 [endoplasmic reticulum] => D-mannose [endoplasmic reticulum] + KLMA_40486_OG_M1_M9_misf_G3 [endoplasmic reticulum] | several | - | - | -

Subsystem: Transport